Metabolic pathways - Clostridium diolis (part 2 of 7)
KEGG pathway cdy01100
Organism: Clostridium diolis (Prokaryotes > Bacteria > Clostridia > Clostridium)
Projected from a reference pathway through KEGG orthologs, so not all of it need apply to this organism.

C5 isoprenoid biosynthesis, non-mevalonate pathway (module M00096, complete in this genome)
5) 2-Phospho-4-(cytidine 5'-diphospho)-2-C-methyl-D-erythritol <=> 2-C-Methyl-D-erythritol 2,4-cyclodiphosphate. 2-Phospho-4-(cytidine 5'-diphospho)-2-C-methyl-D-erythritol <=> 2-C-Methyl-D-erythritol 2,4-cyclodiphosphate + CMP (R05637, EC 4.6.1.12). Catalysed by 2-C-methyl-D-erythritol 2,4-cyclodiphosphate synthase: F3K33_01500.
6) 2-C-Methyl-D-erythritol 2,4-cyclodiphosphate <=> 1-Hydroxy-2-methyl-2-butenyl 4-diphosphate. 2-C-Methyl-D-erythritol 2,4-cyclodiphosphate + 2 Reduced ferredoxin <=> 1-Hydroxy-2-methyl-2-butenyl 4-diphosphate + H2O + 2 Oxidized ferredoxin (R08689, EC 1.17.7.1). Catalysed by (E)-4-hydroxy-3-methylbut-2-enyl-diphosphate synthase: ispG (F3K33_06435). Alternatively: 1-Hydroxy-2-methyl-2-butenyl 4-diphosphate + H2O + Oxidized flavodoxin <=> 2-C-Methyl-D-erythritol 2,4-cyclodiphosphate + Reduced flavodoxin (R10859, EC 1.17.7.3). Catalysed by (E)-4-hydroxy-3-methylbut-2-enyl-diphosphate synthase: ispG.
7) 1-Hydroxy-2-methyl-2-butenyl 4-diphosphate <=> Isopentenyl diphosphate. Reaction R05884. No gene is listed for this step.
8) Isopentenyl diphosphate <=> Dimethylallyl diphosphate (R01123, EC 5.3.3.2). Catalysed by isopentenyl-diphosphate Delta-isomerase: F3K33_15670.

PreQ1 biosynthesis, GTP => 7-Aminomethyl-7-deazaguanine (module M00988, complete in this genome)
1) GTP <=> Formamidopyrimidine nucleoside triphosphate. GTP + H2O <=> Formamidopyrimidine nucleoside triphosphate (R00428, EC 3.5.4.16). Catalysed by GTP cyclohydrolase IA: folE (F3K33_12980).
2) Formamidopyrimidine nucleoside triphosphate <=> 2,5-Diaminopyrimidine nucleoside triphosphate. Formamidopyrimidine nucleoside triphosphate + H2O <=> 2,5-Diaminopyrimidine nucleoside triphosphate + Formate (R05046, EC 3.5.4.16). Catalysed by GTP cyclohydrolase IA: folE.
3) 2,5-Diaminopyrimidine nucleoside triphosphate <=> 2,5-Diamino-6-(5'-triphosphoryl-3',4'-trihydroxy-2'-oxopentyl)-amino-4-oxopyrimidine (R05048, EC 3.5.4.16). Catalysed by GTP cyclohydrolase IA: folE.
4) 2,5-Diamino-6-(5'-triphosphoryl-3',4'-trihydroxy-2'-oxopentyl)-amino-4-oxopyrimidine <=> 7,8-Dihydroneopterin 3'-triphosphate. 7,8-Dihydroneopterin 3'-triphosphate + H2O <=> 2,5-Diamino-6-(5'-triphosphoryl-3',4'-trihydroxy-2'-oxopentyl)-amino-4-oxopyrimidine (R04639, EC 3.5.4.16). Catalysed by GTP cyclohydrolase IA: folE.
5) 7,8-Dihydroneopterin 3'-triphosphate <=> 6-Carboxy-5,6,7,8-tetrahydropterin. 7,8-Dihydroneopterin 3'-triphosphate + H2O <=> 6-Carboxy-5,6,7,8-tetrahydropterin + Acetaldehyde + Triphosphate (R09959, EC 4.1.2.50). Catalysed by 6-pyruvoyltetrahydropterin/6-carboxytetrahydropterin synthase: F3K33_12970.
6) 6-Carboxy-5,6,7,8-tetrahydropterin <=> 7-Carboxy-7-carbaguanine. 6-Carboxy-5,6,7,8-tetrahydropterin <=> 7-Carboxy-7-carbaguanine + Ammonia (R10002, EC 4.3.99.3). Catalysed by 7-carboxy-7-deazaguanine synthase: queE (F3K33_12975).
7) 7-Carboxy-7-carbaguanine <=> 7-Cyano-7-carbaguanine. 2 ATP + Ammonia + 7-Carboxy-7-carbaguanine <=> 2 AMP + 2 Diphosphate + 7-Cyano-7-carbaguanine (R09978, EC 6.3.4.20). Catalysed by 7-cyano-7-deazaguanine synthase: queC (F3K33_12985).
8) 7-Cyano-7-carbaguanine <=> 7-Aminomethyl-7-carbaguanine. 7-Aminomethyl-7-carbaguanine + 2 NADP+ <=> 7-Cyano-7-carbaguanine + 2 NADPH + 2 H+ (R07605, EC 1.7.1.13). Catalysed by 7-cyano-7-deazaguanine reductase: queF (F3K33_12990).

UDP-MurNAc biosynthesis, Fru-6P => UDP-MurNAc (module M00995, complete in this genome)
1) D-Fructose 6-phosphate <=> D-Glucosamine 6-phosphate. L-Glutamine + D-Fructose 6-phosphate <=> L-Glutamate + D-Glucosamine 6-phosphate (R00768, EC 2.6.1.16). Catalysed by glutamine---fructose-6-phosphate transaminase (isomerizing): glmS (F3K33_01345).
2) D-Glucosamine 6-phosphate <=> alpha-D-Glucosamine 1-phosphate. alpha-D-Glucosamine 1-phosphate <=> D-Glucosamine 6-phosphate (R02060, EC 5.4.2.10). Catalysed by phosphoglucosamine mutase: F3K33_01215.
3) alpha-D-Glucosamine 1-phosphate <=> N-Acetyl-alpha-D-glucosamine 1-phosphate. Acetyl-CoA + alpha-D-Glucosamine 1-phosphate <=> CoA + N-Acetyl-alpha-D-glucosamine 1-phosphate (R05332, EC 2.3.1.157). Catalysed by bifunctional UDP-N-acetylglucosamine pyrophosphorylase / glucosamine-1-phosphate N-acetyltransferase: glmU (F3K33_00460).
4) N-Acetyl-alpha-D-glucosamine 1-phosphate <=> UDP-N-acetyl-alpha-D-glucosamine. UTP + N-Acetyl-alpha-D-glucosamine 1-phosphate <=> Diphosphate + UDP-N-acetyl-alpha-D-glucosamine (R00416, EC 2.7.7.23). Catalysed by bifunctional UDP-N-acetylglucosamine pyrophosphorylase / glucosamine-1-phosphate N-acetyltransferase: glmU.
5) UDP-N-acetyl-alpha-D-glucosamine <=> UDP-N-acetyl-3-(1-carboxyvinyl)-D-glucosamine. Phosphoenolpyruvate + UDP-N-acetyl-alpha-D-glucosamine <=> UDP-N-acetyl-3-(1-carboxyvinyl)-D-glucosamine + Orthophosphate (R00660, EC 2.5.1.7). Catalysed by UDP-N-acetylglucosamine 1-carboxyvinyltransferase: murA (F3K33_02410), F3K33_25945.
6) UDP-N-acetyl-3-(1-carboxyvinyl)-D-glucosamine <=> UDP-N-acetylmuramate. UDP-N-acetylmuramate + NAD+ <=> UDP-N-acetyl-3-(1-carboxyvinyl)-D-glucosamine + NADH + H+ (R03191, EC 1.3.1.98). Catalysed by UDP-N-acetylmuramate dehydrogenase: F3K33_24925. Alternatively: UDP-N-acetylmuramate + NADP+ <=> UDP-N-acetyl-3-(1-carboxyvinyl)-D-glucosamine + NADPH + H+ (R03192, EC 1.3.1.98). Catalysed by UDP-N-acetylmuramate dehydrogenase: F3K33_24925.

Tryptophan biosynthesis, chorismate => tryptophan (module M00023, complete in this genome)
1) Chorismate <=> Anthranilate. Chorismate + Ammonia <=> Anthranilate + Pyruvate + H2O (R00985, EC 4.1.3.27). Catalysed by anthranilate synthase component I: trpE (F3K33_08650); anthranilate synthase component II: F3K33_08655. Alternatively: Chorismate + L-Glutamine <=> Anthranilate + Pyruvate + L-Glutamate (R00986, EC 4.1.3.27). Catalysed by anthranilate synthase component I: trpE; anthranilate synthase component II: F3K33_08655.
2) Anthranilate <=> N-(5-Phospho-D-ribosyl)anthranilate. N-(5-Phospho-D-ribosyl)anthranilate + Diphosphate <=> Anthranilate + 5-Phospho-alpha-D-ribose 1-diphosphate (R01073, EC 2.4.2.18). Catalysed by anthranilate phosphoribosyltransferase: trpD (F3K33_08660).
3) N-(5-Phospho-D-ribosyl)anthranilate <=> 1-(2-Carboxyphenylamino)-1-deoxy-D-ribulose 5-phosphate (R03509, EC 5.3.1.24). Catalysed by phosphoribosylanthranilate isomerase: F3K33_08670.
4) 1-(2-Carboxyphenylamino)-1-deoxy-D-ribulose 5-phosphate <=> Indoleglycerol phosphate. 1-(2-Carboxyphenylamino)-1-deoxy-D-ribulose 5-phosphate <=> Indoleglycerol phosphate + CO2 + H2O (R03508, EC 4.1.1.48). Catalysed by indole-3-glycerol phosphate synthase: trpC (F3K33_08665).
5) Indoleglycerol phosphate <=> L-Tryptophan. L-Serine + Indoleglycerol phosphate <=> L-Tryptophan + D-Glyceraldehyde 3-phosphate + H2O (R02722, EC 4.2.1.20). Catalysed by tryptophan synthase alpha chain: F3K33_08680; tryptophan synthase beta chain: trpB (F3K33_08675).

Pyrimidine deoxyribonucleotide biosynthesis, UDP => dTTP (module M00938, complete in this genome)
1) UDP <=> dUDP. Reaction R02018 (F3K33_01135, F3K33_01140), as in step 7 of module M00053.
2) dUDP <=> dUTP. Reaction R02331 (F3K33_21670), as in step 8 of module M00053.
3) dUTP <=> dUMP. dUTP + H2O <=> dUMP + Diphosphate (R02100, EC 3.6.1.23). Catalysed by dUTP diphosphatase: F3K33_03710.
4) dUMP <=> dTMP. dUMP + 5,10-Methylenetetrahydrofolate <=> Dihydrofolate + dTMP (R02101, EC 2.1.1.45). Catalysed by thymidylate synthase: F3K33_25455.
5) dTMP <=> dTDP. ATP + dTMP <=> ADP + dTDP (R02094, EC 2.7.4.9). Catalysed by dTMP kinase: F3K33_00725.
6) dTDP <=> dTTP. ATP + dTDP <=> ADP + dTTP (R02093, EC 2.7.4.6). Catalysed by nucleoside-diphosphate kinase: F3K33_21670.

Ornithine biosynthesis, glutamate => ornithine (module M00028, complete in this genome)
1) L-Glutamate <=> N-Acetyl-L-glutamate. Acetyl-CoA + L-Glutamate <=> CoA + N-Acetyl-L-glutamate (R00259, EC 2.3.1.1). Catalysed by glutamate N-acetyltransferase / amino-acid N-acetyltransferase: argJ (F3K33_23095); N-acetylglutamate synthase: F3K33_14785.
2) N-Acetyl-L-glutamate <=> N-Acetyl-L-glutamate 5-phosphate. ATP + N-Acetyl-L-glutamate <=> ADP + N-Acetyl-L-glutamate 5-phosphate (R02649, EC 2.7.2.8). Catalysed by acetylglutamate kinase: argB (F3K33_23100).
3) N-Acetyl-L-glutamate 5-phosphate <=> N-Acetyl-L-glutamate 5-semialdehyde. N-Acetyl-L-glutamate 5-semialdehyde + Orthophosphate + NADP+ <=> N-Acetyl-L-glutamate 5-phosphate + NADPH + H+ (R03443, EC 1.2.1.38). Catalysed by N-acetyl-gamma-glutamyl-phosphate reductase: F3K33_23090.
4) N-Acetyl-L-glutamate 5-semialdehyde <=> N-Acetylornithine. N-Acetylornithine + 2-Oxoglutarate <=> N-Acetyl-L-glutamate 5-semialdehyde + L-Glutamate (R02283, EC 2.6.1.11). Catalysed by acetylornithine/N-succinyldiaminopimelate aminotransferase: F3K33_23105.
5) N-Acetylornithine <=> L-Ornithine. N-Acetylornithine + L-Glutamate <=> L-Ornithine + N-Acetyl-L-glutamate (R02282, EC 2.3.1.35). Catalysed by glutamate N-acetyltransferase / amino-acid N-acetyltransferase: argJ.

Guanine ribonucleotide biosynthesis, IMP => GDP,GTP (module M00050, complete in this genome)
1) IMP <=> Xanthosine 5'-phosphate. IMP + NAD+ + H2O <=> Xanthosine 5'-phosphate + NADH + H+ (R01130, EC 1.1.1.205). Catalysed by IMP dehydrogenase: guaB (F3K33_01670), F3K33_10550.
2) Xanthosine 5'-phosphate <=> GMP. ATP + Xanthosine 5'-phosphate + Ammonia <=> AMP + Diphosphate + GMP (R01230, EC 6.3.5.2). Catalysed by GMP synthase (glutamine-hydrolysing): guaA (F3K33_01675). Alternatively: ATP + Xanthosine 5'-phosphate + L-Glutamine + H2O <=> AMP + Diphosphate + GMP + L-Glutamate (R01231, EC 6.3.5.2). Catalysed by GMP synthase (glutamine-hydrolysing): guaA.
3) GMP <=> GDP. ATP + GMP <=> ADP + GDP (R00332, EC 2.7.4.8). Catalysed by guanylate kinase: F3K33_06155.
4) GDP <=> GTP. ATP + GDP <=> ADP + GTP (R00330, EC 2.7.4.6). Catalysed by nucleoside-diphosphate kinase: F3K33_21670.

Pyrimidine ribonucleotide biosynthesis, UMP => UDP/UTP,CDP/CTP (module M00052, complete in this genome)
1) UMP <=> UDP. ATP + UMP <=> ADP + UDP (R00158, EC 2.7.4.22). Catalysed by uridylate kinase: F3K33_06400.
2) UDP <=> UTP. ATP + UDP <=> ADP + UTP (R00156, EC 2.7.4.6). Catalysed by nucleoside-diphosphate kinase: F3K33_21670.
3) UTP <=> CTP. ATP + UTP + Ammonia <=> ADP + Orthophosphate + CTP (R00571, EC 6.3.4.2). Catalysed by CTP synthase: F3K33_02290. Alternatively: ATP + UTP + L-Glutamine + H2O <=> ADP + Orthophosphate + CTP + L-Glutamate (R00573, EC 6.3.4.2). Catalysed by CTP synthase: F3K33_02290.
4) CTP <=> CDP. ATP + CDP <=> ADP + CTP (R00570, EC 2.7.4.6). Catalysed by nucleoside-diphosphate kinase: F3K33_21670.

Glucuronate degradation, glucuronate => pyruvate + glyceraldehyde-3P (module M00061, complete in this genome)
1) D-Glucuronate <=> D-Fructuronate (R01482, EC 5.3.1.12). Catalysed by glucuronate isomerase: uxaC (F3K33_09085), uxaC (F3K33_20890), uxaC (F3K33_23705).
2) D-Fructuronate <=> D-Mannonate. D-Mannonate + NAD+ <=> D-Fructuronate + NADH + H+ (R02454, EC 1.1.1.57). Catalysed by fructuronate reductase: F3K33_20895, F3K33_23710.
3) D-Mannonate <=> 2-Dehydro-3-deoxy-D-gluconate. D-Mannonate <=> 2-Dehydro-3-deoxy-D-gluconate + H2O (R05606, EC 4.2.1.8). Catalysed by mannonate dehydratase: uxuA (F3K33_11025), uxuA (F3K33_20900), uxuA (F3K33_23715).
4) 2-Dehydro-3-deoxy-D-gluconate <=> 2-Dehydro-3-deoxy-6-phospho-D-gluconate. ATP + 2-Dehydro-3-deoxy-D-gluconate <=> ADP + 2-Dehydro-3-deoxy-6-phospho-D-gluconate (R01541, EC 2.7.1.45). Catalysed by 2-dehydro-3-deoxygluconokinase: F3K33_02605, F3K33_09110, F3K33_23660.
5) 2-Dehydro-3-deoxy-6-phospho-D-gluconate <=> Pyruvate + D-Glyceraldehyde 3-phosphate. 2-Dehydro-3-deoxy-6-phospho-D-gluconate <=> D-Glyceraldehyde 3-phosphate + Pyruvate (R05605, EC 4.1.2.14). Catalysed by 2-dehydro-3-deoxyphosphogluconate aldolase / (4S)-4-hydroxy-2-oxoglutarate aldolase: F3K33_02610, F3K33_09105, eda (F3K33_11030), eda (F3K33_11485).

NAD biosynthesis, aspartate => quinolinate => NAD (module M00115, complete in this genome)
1) L-Aspartate <=> Iminoaspartate. L-Aspartate + Oxygen <=> Iminoaspartate + Hydrogen peroxide (R00481, EC 1.4.3.16). Catalysed by L-aspartate oxidase: F3K33_04340.
2) Iminoaspartate <=> Quinolinate. Quinolinate + 2 H2O + Orthophosphate <=> Iminoaspartate + Glycerone phosphate (R04292, EC 2.5.1.72). Catalysed by quinolinate synthase: nadA (F3K33_04335).
3) Quinolinate <=> Nicotinate D-ribonucleotide. Nicotinate D-ribonucleotide + Diphosphate + CO2 <=> Quinolinate + 5-Phospho-alpha-D-ribose 1-diphosphate (R03348, EC 2.4.2.19). Catalysed by nicotinate-nucleotide pyrophosphorylase (carboxylating): nadC (F3K33_04345).
4) Nicotinate D-ribonucleotide <=> Deamino-NAD+. ATP + Nicotinate D-ribonucleotide <=> Diphosphate + Deamino-NAD+ (R03005, EC 2.7.7.18). Catalysed by nicotinate-nucleotide adenylyltransferase: F3K33_03055.
5) Deamino-NAD+ <=> NAD+. ATP + Deamino-NAD+ + L-Glutamine + H2O <=> AMP + Diphosphate + NAD+ + L-Glutamate (R00257, EC 6.3.5.1). Catalysed by NAD+ synthase (glutamine-hydrolysing): F3K33_05475.

Pantothenate biosynthesis, valine/L-aspartate => pantothenate (module M00119, complete in this genome)
1) L-Valine <=> 3-Methyl-2-oxobutanoic acid. Reaction R01214 (F3K33_05470, F3K33_22065), as in step 5 of module M00019.
2) 3-Methyl-2-oxobutanoic acid <=> 2-Dehydropantoate. 5,10-Methylenetetrahydrofolate + 3-Methyl-2-oxobutanoic acid + H2O <=> Tetrahydrofolate + 2-Dehydropantoate (R01226, EC 2.1.2.11). Catalysed by 3-methyl-2-oxobutanoate hydroxymethyltransferase: panB (F3K33_13355).
3) 2-Dehydropantoate <=> (R)-Pantoate. (R)-Pantoate + NADP+ <=> 2-Dehydropantoate + NADPH + H+ (R02472, EC 1.1.1.169). Catalysed by 2-dehydropantoate 2-reductase: F3K33_06615, F3K33_09765, F3K33_18295.
4) New starting compound: L-Aspartate <=> beta-Alanine. L-Aspartate <=> beta-Alanine + CO2 (R00489, EC 4.1.1.11). Catalysed by aspartate 1-decarboxylase: F3K33_13340.
5) (R)-Pantoate + beta-Alanine <=> Pantothenate. ATP + (R)-Pantoate + beta-Alanine <=> AMP + Diphosphate + Pantothenate (R02473, EC 6.3.2.1). Catalysed by pantoate--beta-alanine ligase: F3K33_13350.

Pentose phosphate pathway, non-oxidative phase, fructose-6P => ribose-5P (module M00007, complete in this genome)
1) D-Fructose 6-phosphate + D-Glyceraldehyde 3-phosphate <=> D-Erythrose 4-phosphate + D-Xylulose 5-phosphate (R01067, EC 2.2.1.1). Catalysed by transketolase: F3K33_03165, F3K33_03170, tkt (F3K33_12210), tkt (F3K33_22810), tkt (F3K33_23640), F3K33_24985, F3K33_24990.
2) D-Erythrose 4-phosphate + D-Fructose 6-phosphate <=> Sedoheptulose 7-phosphate + D-Glyceraldehyde 3-phosphate. Sedoheptulose 7-phosphate + D-Glyceraldehyde 3-phosphate <=> D-Erythrose 4-phosphate + D-Fructose 6-phosphate (R08575, EC 2.2.1.2). Catalysed by transaldolase: fsa (F3K33_12205), F3K33_13840, fsa (F3K33_22815), fsa (F3K33_23645).
3) Sedoheptulose 7-phosphate + D-Glyceraldehyde 3-phosphate <=> D-Ribose 5-phosphate + D-Xylulose 5-phosphate (R01641, EC 2.2.1.1). Catalysed by transketolase: F3K33_03165, F3K33_03170, tkt, F3K33_24985, F3K33_24990.
4) D-Xylulose 5-phosphate <=> D-Ribulose 5-phosphate. D-Ribulose 5-phosphate <=> D-Xylulose 5-phosphate (R01529, EC 5.1.3.1). Catalysed by ribulose-phosphate 3-epimerase: rpe (F3K33_03175), F3K33_03195, F3K33_06215.
5) D-Ribulose 5-phosphate <=> D-Ribose 5-phosphate. D-Ribose 5-phosphate <=> D-Ribulose 5-phosphate (R01056, EC 5.3.1.6). Catalysed by ribose 5-phosphate isomerase A: rpiA (F3K33_04135), rpiA (F3K33_12115); ribose 5-phosphate isomerase B: rpiB (F3K33_02335), rpiB (F3K33_03180).

Coenzyme A biosynthesis, pantothenate => CoA (module M00120, complete in this genome)
1) Pantothenate <=> D-4'-Phosphopantothenate. ATP + Pantothenate <=> ADP + D-4'-Phosphopantothenate (R03018, EC 2.7.1.33). Catalysed by type III pantothenate kinase: F3K33_00615.
2) D-4'-Phosphopantothenate <=> (R)-4'-Phosphopantothenoyl-L-cysteine. CTP + D-4'-Phosphopantothenate + L-Cysteine <=> CMP + Diphosphate + (R)-4'-Phosphopantothenoyl-L-cysteine (R04231, EC 6.3.2.5). Catalysed by phosphopantothenoylcysteine decarboxylase / phosphopantothenate---cysteine ligase: coaBC (F3K33_06165).
3) (R)-4'-Phosphopantothenoyl-L-cysteine <=> Pantetheine 4'-phosphate. (R)-4'-Phosphopantothenoyl-L-cysteine <=> Pantetheine 4'-phosphate + CO2 (R03269, EC 4.1.1.36). Catalysed by phosphopantothenoylcysteine decarboxylase / phosphopantothenate---cysteine ligase: coaBC.
4) Pantetheine 4'-phosphate <=> Dephospho-CoA. ATP + Pantetheine 4'-phosphate <=> Diphosphate + Dephospho-CoA (R03035, EC 2.7.7.3). Catalysed by pantetheine-phosphate adenylyltransferase: coaD (F3K33_06250).
5) Dephospho-CoA <=> CoA. ATP + Dephospho-CoA <=> ADP + CoA (R00130, EC 2.7.1.24). Catalysed by dephospho-CoA kinase: F3K33_04385.

Galacturonate degradation, bacteria, galacturonate => pyruvate + glyceraldehyde-3P (module M00631, complete in this genome)
1) D-Galacturonate <=> D-Tagaturonate (R01983, EC 5.3.1.12). Catalysed by glucuronate isomerase: uxaC.
2) D-Tagaturonate <=> D-Altronate. D-Altronate + NAD+ <=> D-Tagaturonate + NADH + H+ (R02555, EC 1.1.1.58). Catalysed by tagaturonate reductase: F3K33_09090, F3K33_09115.
3) D-Altronate <=> 2-Dehydro-3-deoxy-D-gluconate. D-Altronate <=> 2-Dehydro-3-deoxy-D-gluconate + H2O (R01540, EC 4.2.1.7). Catalysed by altronate hydrolase: F3K33_09120.
4) 2-Dehydro-3-deoxy-D-gluconate <=> 2-Dehydro-3-deoxy-6-phospho-D-gluconate. Reaction R01541 (F3K33_02605, F3K33_09110, F3K33_23660), as in step 4 of module M00061.
5) 2-Dehydro-3-deoxy-6-phospho-D-gluconate <=> Pyruvate + D-Glyceraldehyde 3-phosphate. Reaction R05605 (F3K33_02610, F3K33_09105, eda), as in step 5 of module M00061.

UDP-ManNAc3NAcA biosynthesis, UDP-GlcNAc => UDP-ManNAc3NAcA (module M01035, complete in this genome)
1) UDP-N-acetyl-alpha-D-glucosamine <=> UDP-N-acetyl-2-amino-2-deoxy-D-glucuronate. UDP-N-acetyl-alpha-D-glucosamine + 2 NAD+ + H2O <=> UDP-N-acetyl-2-amino-2-deoxy-D-glucuronate + 2 NADH + 2 H+ (R00421, EC 1.1.1.136). Catalysed by UDP-N-acetyl-D-glucosamine dehydrogenase: F3K33_23965, F3K33_25035.
2) UDP-N-acetyl-2-amino-2-deoxy-D-glucuronate <=> UDP-2-acetamido-2-deoxy-alpha-D-ribo-hex-3-uluronate. UDP-N-acetyl-2-amino-2-deoxy-D-glucuronate + NAD+ <=> UDP-2-acetamido-2-deoxy-alpha-D-ribo-hex-3-uluronate + NADH + H+ (R10140, EC 1.1.1.335). Catalysed by UDP-N-acetyl-2-amino-2-deoxyglucuronate dehydrogenase: F3K33_23515.
3) UDP-2-acetamido-2-deoxy-alpha-D-ribo-hex-3-uluronate <=> UDP-2-acetamido-3-amino-2,3-dideoxy-alpha-D-glucuronate. UDP-2-acetamido-2-deoxy-alpha-D-ribo-hex-3-uluronate + L-Glutamate <=> UDP-2-acetamido-3-amino-2,3-dideoxy-alpha-D-glucuronate + 2-Oxoglutarate (R10141, EC 2.6.1.98). Catalysed by UDP-2-acetamido-2-deoxy-ribo-hexuluronate aminotransferase: F3K33_11110.
4) UDP-2-acetamido-3-amino-2,3-dideoxy-alpha-D-glucuronate <=> UDP-2,3-diacetamido-2,3-dideoxy-alpha-D-glucuronate. Acetyl-CoA + UDP-2-acetamido-3-amino-2,3-dideoxy-alpha-D-glucuronate <=> CoA + UDP-2,3-diacetamido-2,3-dideoxy-alpha-D-glucuronate (R10100, EC 2.3.1.201). Catalysed by UDP-2-acetamido-3-amino-2,3-dideoxy-glucuronate N-acetyltransferase: F3K33_25040.
5) UDP-2,3-diacetamido-2,3-dideoxy-alpha-D-glucuronate <=> UDP-2,3-diacetamido-2,3-dideoxy-alpha-D-mannuronate (R09600, EC 5.1.3.23). Catalysed by UDP-GlcNAc3NAcA epimerase: F3K33_23555.

Adenine ribonucleotide biosynthesis, IMP => ADP,ATP (module M00049, complete in this genome)
1) IMP <=> N6-(1,2-Dicarboxyethyl)-AMP. GTP + IMP + L-Aspartate <=> GDP + Orthophosphate + N6-(1,2-Dicarboxyethyl)-AMP (R01135, EC 6.3.4.4). Catalysed by adenylosuccinate synthase: F3K33_10385, F3K33_26060.
2) N6-(1,2-Dicarboxyethyl)-AMP <=> AMP. N6-(1,2-Dicarboxyethyl)-AMP <=> Fumarate + AMP (R01083, EC 4.3.2.2). Catalysed by adenylosuccinate lyase: F3K33_06555.
3) AMP <=> ADP. ATP + AMP <=> 2 ADP (R00127, EC 2.7.4.3). Catalysed by adenylate kinase: F3K33_01025.
4) ADP <=> ATP. ATP + NDP <=> ADP + Nucleoside triphosphate (R00331, EC 2.7.4.6). Catalysed by nucleoside-diphosphate kinase: F3K33_21670.

C1-unit interconversion, prokaryotes (module M00140, complete in this genome)
1) Tetrahydrofolate <=> 5,10-Methylenetetrahydrofolate. 5,10-Methylenetetrahydrofolate + Glycine + H2O <=> Tetrahydrofolate + L-Serine (R00945, EC 2.1.2.1). Catalysed by glycine hydroxymethyltransferase: F3K33_09265.
2) 5,10-Methylenetetrahydrofolate <=> 5,10-Methenyltetrahydrofolate. 5,10-Methylenetetrahydrofolate + NADP+ <=> 5,10-Methenyltetrahydrofolate + NADPH (R01220, EC 1.5.1.5). Catalysed by methylenetetrahydrofolate dehydrogenase (NADP+) / methenyltetrahydrofolate cyclohydrolase: F3K33_08420.
3) 5,10-Methenyltetrahydrofolate <=> 10-Formyltetrahydrofolate. 5,10-Methenyltetrahydrofolate + H2O <=> 10-Formyltetrahydrofolate + H+ (R01655, EC 3.5.4.9). Catalysed by methylenetetrahydrofolate dehydrogenase (NADP+) / methenyltetrahydrofolate cyclohydrolase: F3K33_08420; methenyltetrahydrofolate cyclohydrolase: F3K33_05205.
4) 10-Formyltetrahydrofolate <=> Tetrahydrofolate. Tetrahydrofolate + Formate + ATP <=> ADP + Orthophosphate + 10-Formyltetrahydrofolate (R00943, EC 6.3.4.3). Catalysed by formate--tetrahydrofolate ligase: F3K33_00610.

Formaldehyde assimilation, ribulose monophosphate pathway (module M00345, complete in this genome)
1) D-Ribulose 5-phosphate + Formaldehyde <=> D-arabino-Hex-3-ulose 6-phosphate (R05338, EC 4.1.2.43). Catalysed by 3-hexulose-6-phosphate synthase: F3K33_23655.
2) D-arabino-Hex-3-ulose 6-phosphate <=> D-Fructose 6-phosphate (R05339, EC 5.3.1.27). Catalysed by 6-phospho-3-hexuloisomerase: hxlB (F3K33_23650).
3) D-Fructose 6-phosphate <=> D-Fructose 1,6-bisphosphate. Reaction R00756 (pfkA, F3K33_03350, F3K33_05240), as in step 3 of module M00001.
4) D-Fructose 1,6-bisphosphate <=> D-Glyceraldehyde 3-phosphate. Reaction R01068 (F3K33_15515, fba), as in step 4 of module M00001.

Galactose degradation, Leloir pathway, galactose => alpha-D-glucose-1P (module M00632, complete in this genome)
1) D-Galactose <=> alpha-D-Galactose (R10619, EC 5.1.3.3). Catalysed by aldose 1-epimerase: F3K33_17840, F3K33_22870.
2) alpha-D-Galactose <=> alpha-D-Galactose 1-phosphate. ATP + alpha-D-Galactose <=> ADP + alpha-D-Galactose 1-phosphate (R01092, EC 2.7.1.6). Catalysed by galactokinase: F3K33_22640.
3) alpha-D-Galactose 1-phosphate + UDP-glucose <=> UDP-alpha-D-galactose + D-Glucose 1-phosphate. UDP-glucose + alpha-D-Galactose 1-phosphate <=> D-Glucose 1-phosphate + UDP-alpha-D-galactose (R00955, EC 2.7.7.12). Catalysed by UDPglucose--hexose-1-phosphate uridylyltransferase: galT (F3K33_22650).
4) UDP-alpha-D-galactose <=> UDP-glucose. UDP-glucose <=> UDP-alpha-D-galactose (R00291, EC 5.1.3.2). Catalysed by UDP-glucose 4-epimerase: F3K33_13220, galE (F3K33_22645), F3K33_23980.

Leucine biosynthesis, 2-oxoisovalerate => 2-oxoisocaproate (module M00432, complete in this genome)
1) 3-Methyl-2-oxobutanoic acid + Acetyl-CoA <=> alpha-Isopropylmalate. alpha-Isopropylmalate + CoA <=> Acetyl-CoA + 3-Methyl-2-oxobutanoic acid + H2O (R01213, EC 2.3.3.13). Catalysed by 2-isopropylmalate synthase: F3K33_01230, F3K33_10860.
2) alpha-Isopropylmalate => (2R,3S)-3-Isopropylmalate. alpha-Isopropylmalate <=> 2-Isopropylmaleate + H2O (R03968, EC 4.2.1.33). Catalysed by 3-isopropylmalate/(R)-2-methylmalate dehydratase large subunit: leuC (F3K33_01235); 3-isopropylmalate/(R)-2-methylmalate dehydratase small subunit: leuD (F3K33_01240). Then: (2R,3S)-3-Isopropylmalate <=> 2-Isopropylmaleate + H2O (R04001, EC 4.2.1.33). Catalysed by 3-isopropylmalate/(R)-2-methylmalate dehydratase large subunit: leuC; 3-isopropylmalate/(R)-2-methylmalate dehydratase small subunit: leuD.
3) (2R,3S)-3-Isopropylmalate <=> 4-Methyl-2-oxopentanoate. (2R,3S)-3-Isopropylmalate + NAD+ <=> (2S)-2-Isopropyl-3-oxosuccinate + NADH + H+ (R04426, EC 1.1.1.85). Catalysed by 3-isopropylmalate dehydrogenase: leuB (F3K33_01245). Then: 4-Methyl-2-oxopentanoate + CO2 <=> (2S)-2-Isopropyl-3-oxosuccinate (R01652). Non-enzymatic.

dTDP-L-Rha biosynthesis, Glc-1P => dTDP-L-Rha (module M00793, complete in this genome)
1) D-Glucose 1-phosphate <=> dTDP-glucose. dTTP + D-Glucose 1-phosphate <=> Diphosphate + dTDP-glucose (R02328, EC 2.7.7.24). Catalysed by glucose-1-phosphate thymidylyltransferase: rfbA (F3K33_13310).
2) dTDP-glucose <=> dTDP-4-oxo-6-deoxy-D-glucose. dTDP-glucose <=> dTDP-4-oxo-6-deoxy-D-glucose + H2O (R06513, EC 4.2.1.46). Catalysed by dTDP-glucose 4,6-dehydratase: rfbB (F3K33_13160).
3) dTDP-4-oxo-6-deoxy-D-glucose <=> dTDP-4-dehydro-beta-L-rhamnose (R06514, EC 5.1.3.13). Catalysed by dTDP-4-dehydrorhamnose 3,5-epimerase: rfbC (F3K33_13305).
4) dTDP-4-dehydro-beta-L-rhamnose <=> dTDP-L-rhamnose. dTDP-L-rhamnose + NADP+ <=> dTDP-4-dehydro-beta-L-rhamnose + NADPH + H+ (R02777, EC 1.1.1.133). Catalysed by dTDP-4-dehydrorhamnose reductase: rfbD (F3K33_13165).

Thiamine salvage pathway, HMP/HET => TMP (module M00899, complete in this genome)
1) 5-(2-Hydroxyethyl)-4-methylthiazole <=> 4-Methyl-5-(2-phosphooxyethyl)thiazole. ATP + 5-(2-Hydroxyethyl)-4-methylthiazole <=> ADP + 4-Methyl-5-(2-phosphooxyethyl)thiazole (R04448, EC 2.7.1.50). Catalysed by hydroxyethylthiazole kinase: thiM (F3K33_22975).
2) New starting compound: 4-Amino-5-hydroxymethyl-2-methylpyrimidine <=> 4-Amino-2-methyl-5-(phosphooxymethyl)pyrimidine. ATP + 4-Amino-5-hydroxymethyl-2-methylpyrimidine <=> ADP + 4-Amino-2-methyl-5-(phosphooxymethyl)pyrimidine (R03471, EC 2.7.1.49). Catalysed by hydroxymethylpyrimidine/phosphomethylpyrimidine kinase: thiD (F3K33_22985).
3) 4-Amino-2-methyl-5-(phosphooxymethyl)pyrimidine <=> 4-Amino-5-hydroxymethyl-2-methylpyrimidine diphosphate. ATP + 4-Amino-2-methyl-5-(phosphooxymethyl)pyrimidine <=> ADP + 4-Amino-5-hydroxymethyl-2-methylpyrimidine diphosphate (R04509, EC 2.7.4.7). Catalysed by hydroxymethylpyrimidine/phosphomethylpyrimidine kinase: thiD.
4) 4-Amino-5-hydroxymethyl-2-methylpyrimidine diphosphate + 4-Methyl-5-(2-phosphooxyethyl)thiazole <=> Thiamin monophosphate. 4-Amino-5-hydroxymethyl-2-methylpyrimidine diphosphate + 4-Methyl-5-(2-phosphooxyethyl)thiazole <=> Diphosphate + Thiamin monophosphate (R03223, EC 2.5.1.3). Catalysed by thiamine-phosphate pyrophosphorylase: F3K33_22970.

Serine biosynthesis, glycerate-3P => serine (module M00020, complete in this genome)
1) 3-Phospho-D-glycerate <=> 3-Phosphonooxypyruvate. 3-Phospho-D-glycerate + NAD+ <=> 3-Phosphonooxypyruvate + NADH + H+ (R01513, EC 1.1.1.95). Catalysed by D-3-phosphoglycerate dehydrogenase / 2-oxoglutarate reductase: F3K33_25315.
2) 3-Phosphonooxypyruvate <=> O-Phospho-L-serine. O-Phospho-L-serine + 2-Oxoglutarate <=> 3-Phosphonooxypyruvate + L-Glutamate (R04173, EC 2.6.1.52). Catalysed by phosphoserine aminotransferase: serC (F3K33_00430).
3) O-Phospho-L-serine <=> L-Serine. O-Phospho-L-serine + H2O <=> L-Serine + Orthophosphate (R00582, EC 3.1.3.3). Catalysed by phosphoserine phosphatase: F3K33_08505.

C10-C20 isoprenoid biosynthesis, bacteria (module M00364, complete in this genome)
1) Dimethylallyl diphosphate + Isopentenyl diphosphate <=> Geranyl diphosphate. Dimethylallyl diphosphate + Isopentenyl diphosphate <=> Diphosphate + Geranyl diphosphate (R01658, EC 2.5.1.1). Catalysed by geranylgeranyl diphosphate synthase, type II: F3K33_08435.
2) Geranyl diphosphate + Isopentenyl diphosphate <=> trans,trans-Farnesyl diphosphate. Geranyl diphosphate + Isopentenyl diphosphate <=> Diphosphate + trans,trans-Farnesyl diphosphate (R02003, EC 2.5.1.10). Catalysed by geranylgeranyl diphosphate synthase, type II: F3K33_08435.
3) trans,trans-Farnesyl diphosphate + Isopentenyl diphosphate <=> Geranylgeranyl diphosphate. trans,trans-Farnesyl diphosphate + Isopentenyl diphosphate <=> Diphosphate + Geranylgeranyl diphosphate (R02061, EC 2.5.1.29). Catalysed by geranylgeranyl diphosphate synthase, type II: F3K33_08435.

Proline biosynthesis, glutamate => proline (module M00015, complete in this genome)
1) L-Glutamate <=> L-Glutamyl 5-phosphate. ATP + L-Glutamate <=> ADP + L-Glutamyl 5-phosphate (R00239, EC 2.7.2.11). Catalysed by glutamate 5-kinase: proB (F3K33_00170).
2) L-Glutamyl 5-phosphate <=> L-Glutamate 5-semialdehyde. L-Glutamate 5-semialdehyde + Orthophosphate + NADP+ <=> L-Glutamyl 5-phosphate + NADPH + H+ (R03313, EC 1.2.1.41). Catalysed by glutamate-5-semialdehyde dehydrogenase: F3K33_00175.
3) L-Glutamate 5-semialdehyde <=> (S)-1-Pyrroline-5-carboxylate. L-Glutamate 5-semialdehyde <=> (S)-1-Pyrroline-5-carboxylate + H2O (R03314). Non-enzymatic.
4) (S)-1-Pyrroline-5-carboxylate <=> L-Proline. L-Proline + NADP+ <=> (S)-1-Pyrroline-5-carboxylate + NADPH + H+ (R01251, EC 1.5.1.2). Catalysed by pyrroline-5-carboxylate reductase: proC (F3K33_26075).

UDP-Glc biosynthesis, Glc => UDP-Glc (module M00549, complete in this genome)
1) alpha-D-Glucose <=> alpha-D-Glucose 6-phosphate. Reaction R01786 (F3K33_17830, F3K33_19445, F3K33_23280, F3K33_24150, F3K33_25125), as in step 1 of module M00001.
2) alpha-D-Glucose 6-phosphate <=> D-Glucose 1-phosphate. D-Glucose 1-phosphate <=> alpha-D-Glucose 6-phosphate (R00959, EC 5.4.2.2). Catalysed by phosphoglucomutase: F3K33_05170.
3) D-Glucose 1-phosphate <=> UDP-glucose. UTP + D-Glucose 1-phosphate <=> Diphosphate + UDP-glucose (R00289, EC 2.7.7.9). Catalysed by UTP--glucose-1-phosphate uridylyltransferase: galU (F3K33_05770), galU (F3K33_05900), galU (F3K33_08540), galU (F3K33_23510).

Phosphatidylethanolamine (PE) biosynthesis, PA => PS => PE (module M00093, complete in this genome)
1) Phosphatidate <=> CDP-diacylglycerol. CTP + Phosphatidate <=> Diphosphate + CDP-diacylglycerol (R01799, EC 2.7.7.41). Catalysed by phosphatidate cytidylyltransferase: F3K33_06415.
2) CDP-diacylglycerol <=> Phosphatidylserine. CDP-diacylglycerol + L-Serine <=> CMP + Phosphatidylserine (R01800, EC 2.7.8.8). Catalysed by CDP-diacylglycerol---serine O-phosphatidyltransferase: pssA (F3K33_03290).
3) Phosphatidylserine <=> Phosphatidylethanolamine. Phosphatidylserine <=> Phosphatidylethanolamine + CO2 (R02055, EC 4.1.1.65). Catalysed by phosphatidylserine decarboxylase: F3K33_00140, F3K33_11685.

Arginine biosynthesis, ornithine => arginine (module M00844, complete in this genome)
1) Carbamoyl phosphate + L-Ornithine <=> L-Citrulline. Carbamoyl phosphate + L-Ornithine <=> Orthophosphate + L-Citrulline (R01398, EC 2.1.3.3). Catalysed by ornithine carbamoyltransferase: argF (F3K33_12505), argF (F3K33_23110).
2) L-Citrulline + L-Aspartate <=> N-(L-Arginino)succinate. ATP + L-Citrulline + L-Aspartate <=> AMP + Diphosphate + N-(L-Arginino)succinate (R01954, EC 6.3.4.5). Catalysed by argininosuccinate synthase: F3K33_23080.
3) N-(L-Arginino)succinate <=> L-Arginine + Fumarate. N-(L-Arginino)succinate <=> Fumarate + L-Arginine (R01086, EC 4.3.2.1). Catalysed by argininosuccinate lyase: argH (F3K33_23085).

Heme biosynthesis, archaea, siroheme => heme (module M00847, complete in this genome)
1) Siroheme <=> 12,18-Didecarboxysiroheme. Siroheme <=> 12,18-Didecarboxysiroheme + 2 CO2 (R12000, EC 4.1.1.111). Catalysed by siroheme decarboxylase: F3K33_10015, F3K33_10020.
2) 12,18-Didecarboxysiroheme <=> Fe-coproporphyrin III (R12001). Catalysed by Fe-coproporphyrin III synthase: nirJ1 (F3K33_10005).
3) Fe-coproporphyrin III <=> Heme. Fe-coproporphyrin III + 2 S-Adenosyl-L-methionine <=> Heme + 2 CO2 + 2 5'-Deoxyadenosine + 2 L-Methionine (R12002, EC 1.3.98.6). Catalysed by AdoMet-dependent heme synthase: nirJ2 (F3K33_10010).

Cysteine biosynthesis, serine => cysteine (module M00021, complete in this genome)
1) L-Serine <=> O-Acetyl-L-serine. L-Serine + Acetyl-CoA <=> O-Acetyl-L-serine + CoA (R00586, EC 2.3.1.30). Catalysed by serine O-acetyltransferase: cysE (F3K33_03320), F3K33_05730.
